Thiamine metabolism - Acinetobacter sp. LF10
KEGG pathway aclf00730
Organism: Acinetobacter sp. LF10 (Prokaryotes > Bacteria > other Gammaproteobacteria > Acinetobacter)
Genes are placed on KEGG's reference pathway by orthology. The organism may not use every step.
Only part of this genome's gene assignments is listed here.
Class: Metabolism > Metabolism of cofactors and vitamins

## Reactions
Thiamin monophosphate => Thiamin diphosphate. ATP + Thiamin monophosphate <=> ADP + Thiamin diphosphate (R00617, EC 2.7.4.16). Catalysed by thiamine-monophosphate kinase: thiL (ACN19N_00330).
